Path2Models BMID000000142338: One carbon pool by folate
Organism: Escherichia coli (strain B / BL21-DE3)
26 reactions and 24 genes.
The model assigns no subsystems; reactions are grouped by the KEGG pathway of their KEGG reaction, so a group may be only a fragment of its pathway. Arrows are two-way because the pipeline did not curate directions.

1. 5,10-Methylenetetrahydrofolate:dUMP C-methyltransferase, EC 2.1.1.45
   (6R)-5,10-methylenetetrahydrofolate + dUMP ⇌ dTMP + dihydrofolate(2-)  (intracellular)
   Genes: ECD_02675 or MetaCyc_GIYE_2692_MONOMER
   KEGG R02101

2. 5,6,7,8-tetrahydrofolate:NAD+ oxidoreductase, EC 1.5.1.3
   H(+) + NADH(2-) + dihydrofolate(2-) ⇌ (6S)-5,6,7,8-tetrahydrofolate + NAD(+)  (intracellular)
   Genes: ECD_00052 or ECD_01575
   KEGG R00936

3. dihydrofolate:NAD+ oxidoreductase, EC 1.5.1.3
   H(+) + NADH(2-) + folate ⇌ dihydrofolate(2-) + NAD(+)  (intracellular)
   Genes: ECD_00052
   KEGG R02235

4. 5,6,7,8-tetrahydrofolate:NADP+ oxidoreductase, EC 1.5.1.3
   H(+) + dihydrofolate(2-) + NADPH ⇌ NADP(+) + (6S)-5,6,7,8-tetrahydrofolate  (intracellular)
   Genes: ECD_00052 or ECD_01575 or MetaCyc_GIYE_52_MONOMER
   KEGG R00939

5. dihydrofolate:NADP+ oxidoreductase, EC 1.5.1.3
   H(+) + NADPH + folate ⇌ dihydrofolate(2-) + NADP(+)  (intracellular)
   Genes: ECD_00052
   KEGG R02236

6. 5-methyltetrahydrofolate:NADP+ oxidoreductase, EC 1.5.1.20, 1.7.99.5
   H(+) + (6R)-5,10-methylenetetrahydrofolate + NADPH ⇌ 5-methyltetrahydrofolate(2-) + NADP(+)  (intracellular)
   Genes: ECD_03827
   KEGG R01224

7. 5-Methyltetrahydrofolate:L-homocysteine S-methyltransferase, EC 2.1.1.13, 2.1.1.14
   L-methionine zwitterion + (6S)-5,6,7,8-tetrahydrofolate ⇌ homocysteine zwitterion + 5-methyltetrahydrofolate(2-)  (intracellular)
   Genes: ECD_03891 or ECD_03708 or MetaCyc_GIYE_3939_MONOMER
   KEGG R00946

8. 5-methyltetrahydrofolate:NAD+ oxidoreductase, EC 1.5.1.20
   H(+) + NADH(2-) + (6R)-5,10-methylenetetrahydrofolate ⇌ 5-methyltetrahydrofolate(2-) + NAD(+)  (intracellular)
   Genes: ECD_03827 or MetaCyc_GIYE_3863_MONOMER
   KEGG R07168

9. 5-methyltetrahydrofolate:ferredoxin oxidoreductase, EC 1.5.7.1
   2 H(+) + 2 reduced ferredoxin + (6R)-5,10-methylenetetrahydrofolate ⇌ 2 oxidized ferredoxin + 5-methyltetrahydrofolate(2-)  (intracellular)
   Genes: ECD_03827
   KEGG R01217

10. Trimethylsulfonium:tetrahydrofolate N-methyltransferase, EC 2.1.1.19
   H(+) + 5-methyltetrahydrofolate(2-) + dimethyl sulfide ⇌ trimethylsulfonium + (6S)-5,6,7,8-tetrahydrofolate  (intracellular)
   KEGG R02573

11. 10-Formyltetrahydrofolate:5'-phosphoribosylglycinamide formyltransferase, EC 2.1.2.2
   H(+) + N(2)-formyl-N(1)-(5-phospho-D-ribosyl)glycinamide(2-) + (6S)-5,6,7,8-tetrahydrofolate ⇌ 10-formyltetrahydrofolate(2-) + N(1)-(5-phospho-D-ribosyl)glycinamide(1-)  (intracellular)
   Genes: ECD_01820 or ECD_02392 or ECD_03883 or MetaCyc_GIYE_2397_MONOMER
   KEGG R04325

12. 10-Formyltetrahydrofolate:5'-phosphoribosyl-5-amino-4-imidazolecarboxamide formyltransferase, EC 2.1.2.3
   10-formyltetrahydrofolate(2-) + 5-amino-1-(5-phospho-D-ribosyl)imidazole-4-carboxamide(2-) ⇌ 5-formamido-1-(5-phospho-D-ribosyl)imidazole-4-carboxamide(2-) + (6S)-5,6,7,8-tetrahydrofolate  (intracellular)
   Genes: ECD_03883 or ECD_01820 or ECD_02392 or MetaCyc_GIYE_3927_MONOMER
   KEGG R04560

13. 5,10-Methylenetetrahydrofolate:glycine hydroxymethyltransferase, EC 2.1.2.1
   (6R)-5,10-methylenetetrahydrofolate + H2O + glycine ⇌ L-serine + (6S)-5,6,7,8-tetrahydrofolate  (intracellular)
   Genes: ECD_02443 or ECD_02737 or MetaCyc_GIYE_2450_MONOMER
   KEGG R00945

14. S-aminomethyldihydrolipoylprotein:(6S)-tetrahydrofolate aminomethyltransferase (ammonia-forming), EC 2.1.2.10
   NH4(+) + dihydrolipoylprotein + (6R)-5,10-methylenetetrahydrofolate ⇌ (6S)-5,6,7,8-tetrahydrofolate + S(8)-aminomethyldihydrolipoylprotein  (intracellular)
   Genes: ECD_02737 or ECD_02443
   KEGG R04125

15. 10-Formyltetrahydrofolate amidohydrolase, EC 3.5.1.10
   H2O + 10-formyltetrahydrofolate(2-) ⇌ H(+) + formate + (6S)-5,6,7,8-tetrahydrofolate  (intracellular)
   Genes: ECD_01208 or MetaCyc_GIYE_1242_MONOMER
   KEGG R00944

16. Formate:tetrahydrofolate ligase (ADP-forming), EC 3.5.4.9, 6.3.4.3
   ATP + formate + (6S)-5,6,7,8-tetrahydrofolate ⇌ 10-formyltetrahydrofolate(2-) + ADP + phosphate  (intracellular)
   Genes: ECD_01820 or ECD_02392 or ECD_03883 or MetaCyc_GIYE_487_MONOMER
   KEGG R00943

17. 5,10-Methenyltetrahydrofolate 5-hydrolase (decyclizing), EC 3.5.4.9, 6.3.4.3
   H2O + (6R)-5,10-methenyltetrahydrofolate ⇌ H(+) + 10-formyltetrahydrofolate(2-)  (intracellular)
   Genes: ECD_00479 or MetaCyc_GIYE_487_MONOMER
   KEGG R01655

18. 10-Formyltetrahydrofolate:L-methionyl-tRNA N-formyltransferase, EC 2.1.2.9
   (6S)-5,6,7,8-tetrahydrofolate + N-formylmethionyl-tRNA(fMet) ⇌ 10-formyltetrahydrofolate(2-) + Met-tRNA(Met)  (intracellular)
   Genes: ECD_03138
   KEGG R03940

19. R04326, EC 2.1.2.2
   H2O + N(1)-(5-phospho-D-ribosyl)glycinamide(1-) + (6R)-5,10-methenyltetrahydrofolate ⇌ 2 H(+) + N(2)-formyl-N(1)-(5-phospho-D-ribosyl)glycinamide(2-) + (6S)-5,6,7,8-tetrahydrofolate  (intracellular)
   Genes: ECD_01820 or ECD_02392
   KEGG R04326

20. 5,6,7,8-tetrahydrofolate:NAD+ oxidoreductase, EC 1.5.1.3
   2 H(+) + 2 NADH(2-) + folate ⇌ (6S)-5,6,7,8-tetrahydrofolate + 2 NAD(+)  (intracellular)
   Genes: ECD_00052
   KEGG R00937

21. 5,10-methylenetetrahydrofolate:NAD+ oxidoreductase, EC 1.5.1.15, 1.5.1.5
   (6R)-5,10-methylenetetrahydrofolate + NAD(+) ⇌ NADH(2-) + (6R)-5,10-methenyltetrahydrofolate  (intracellular)
   Genes: ECD_00479 or MetaCyc_GIYE_487_MONOMER
   KEGG R01218

22. 5,10-methylenetetrahydrofolate:NADP+ oxidoreductase, EC 1.5.1.5
   (6R)-5,10-methylenetetrahydrofolate + NADP(+) ⇌ (6R)-5,10-methenyltetrahydrofolate + NADPH  (intracellular)
   Genes: ECD_00479 or MetaCyc_GIYE_487_MONOMER
   KEGG R01220

23. 5-Formyltetrahydrofolate cyclo-ligase (ADP-forming), EC 6.3.3.2
   H(+) + ATP + 5-Formyltetrahydrofolate ⇌ H(+) + (6R)-5,10-methenyltetrahydrofolate + ADP + phosphate  (intracellular)
   Genes: ECD_02743
   KEGG R02301

24. S-Aminomethyldihydrolipoylprotein:(6S)-tetrahydrofolate aminomethyltransferase (ammonia-forming), EC 2.1.2.10
   H2O + (6R)-5,10-methenyltetrahydrofolate ⇌ H(+) + 5-Formyltetrahydrofolate  (intracellular)
   Genes: ECD_02737
   KEGG R02300

25. 5,6,7,8-tetrahydrofolate:NADP+ oxidoreductase, EC 1.5.1.3
   2 H(+) + 2 NADPH + folate ⇌ 2 NADP(+) + (6S)-5,6,7,8-tetrahydrofolate  (intracellular)
   Genes: ECD_00052
   KEGG R00940

26. 5,10-Methylenetetrahydrofolate:D-alanine 2-hydroxymethyltransferase, EC 2.1.2.7
   D-alanine zwitterion + (6R)-5,10-methylenetetrahydrofolate + H2O ⇌ 2-methylserine zwitterion + (6S)-5,6,7,8-tetrahydrofolate  (intracellular)
   Genes: ECD_02443 or ECD_02737
   KEGG R01225